Pentose phosphate pathway in Homo sapiens
Subsystem of ecModel_batch (SysBioChalmers/EnzymeConstrained_humanModels), a genome-scale metabolic model of Homo sapiens. It holds 45 reactions and 28 genes.
The model file names no subsystems; reactions are grouped by the subsystem or pathway that their identifiers have in BiGG, VMH, KEGG or MetaCyc, so a group may be only a fragment of its pathway.

reaction | equation | compartment | EC | gene rule | PMID
(No1) | glucose-6-phosphate [endoplasmic reticulum] + NADP+ [endoplasmic reticulum] + 1.10668e-06 prot_P11413 [extracellular] -> glucono-1,5-lactone-6-phosphate [endoplasmic reticulum] + H+ [endoplasmic reticulum] + NADPH [endoplasmic reticulum] | several | - | G6PD | -
(arm) | glucono-1,5-lactone-6-phosphate + H2O -> pmet_HMR_4623 | endoplasmic reticulum | - | H6PD or PGLS | -
(arm) | glucono-1,5-lactone-6-phosphate + H+ + NADH -> pmet_HMR_8653 | endoplasmic reticulum | - | H6PD or PGLS | -
(arm) | ribose-1-phosphate -> pmet_HMR_4354 | cytosol | - | PGM1 or PGM2 | -
(No1) | 6-phospho-D-gluconate [endoplasmic reticulum] + NADP+ [endoplasmic reticulum] + 3.80518e-06 prot_P52209 [extracellular] -> CO2 [endoplasmic reticulum] + H+ [endoplasmic reticulum] + NADPH [endoplasmic reticulum] + ribulose-5-phosphate [endoplasmic reticulum] | several | - | PGD | -
(reversible) (No1) | ribulose-5-phosphate [endoplasmic reticulum] + 8.07494e-08 prot_P49247 [extracellular] -> ribose-5-phosphate [endoplasmic reticulum] | several | - | RPIA | -
(No1) | ribose-5-phosphate [endoplasmic reticulum] + 8.07494e-08 prot_P49247 [extracellular] -> ribulose-5-phosphate [endoplasmic reticulum] | several | - | RPIA | -
(arm) | ADP + sedoheptulose-1,7-bisphosphate -> pmet_HMR_4567 | cytosol | - | PFKP or PFKL or PFKM | -
(arm) | sedoheptulose-1,7-bisphosphate + UDP -> pmet_HMR_4568 | cytosol | - | PFKP or PFKL or PFKM | -
(arm) | 2-deoxy-D-ribose-1-phosphate -> pmet_HMR_4710 | cytosol | - | PGM2 or ST20 | -
(arm) | H+ + NADH + ribose -> pmet_HMR_4841 | cytosol | - | ALDH3B1 or ALDH3A1 or ALDH3B2 or ALDH1A3 | -
(arm) | ATP + deoxyribose -> pmet_HMR_8074 | cytosol | - | BABAM2 or RBKS | -
Deoxyribokinase (No1) | ATP [cytosol] + deoxyribose [cytosol] + 2.83447e-05 prot_Q9H477 [extracellular] -> 2-deoxy-D-ribose-5-phosphate [cytosol] + ADP [cytosol] + H+ [cytosol] | several | - | RBKS | -
(No1) | 2-deoxy-D-ribose-5-phosphate [cytosol] + 0.00340136 prot_Q9Y315 [extracellular] -> acetaldehyde [cytosol] + GAP [cytosol] | several | - | DERA | -
(reversible) (No1) | acetaldehyde [cytosol] + GAP [cytosol] + 0.00340136 prot_Q9Y315 [extracellular] -> 2-deoxy-D-ribose-5-phosphate [cytosol] | several | - | DERA | -
(reversible) (arm) | 2-deoxy-D-ribose-5-phosphate -> pmet_HMR_4710_REV | cytosol | - | PGM2 or ST20 | -
(No1) | GAP [cytosol] + sedoheptulose-7-phosphate [cytosol] + 1.443e-05 prot_P37837 [extracellular] -> erythrose-4-phosphate [cytosol] + fructose-6-phosphate [cytosol] | several | - | TALDO1 | -
(arm) | D-xylulose-5-phosphate + erythrose-4-phosphate -> pmet_HMR_4404 | cytosol | - | TKTL1 or TKTL2 or TKT | -
(reversible) (No1) | erythrose-4-phosphate [cytosol] + fructose-6-phosphate [cytosol] + 1.443e-05 prot_P37837 [extracellular] -> GAP [cytosol] + sedoheptulose-7-phosphate [cytosol] | several | - | TALDO1 | -
(reversible) (arm) | fructose-6-phosphate + GAP -> pmet_HMR_4404_REV | cytosol | - | TKTL1 or TKTL2 or TKT | -
(reversible) (arm) | GAP + sedoheptulose-7-phosphate -> pmet_HMR_4501_REV | cytosol | - | TKTL1 or TKTL2 or TKT | -
(reversible) (arm) | ATP + sedoheptulose-7-phosphate -> pmet_HMR_4567_REV | cytosol | - | PFKP or PFKL or PFKM | -
(reversible) (arm) | sedoheptulose-7-phosphate + UTP -> pmet_HMR_4568_REV | cytosol | - | PFKP or PFKL or PFKM | -
(reversible) (arm) | ATP + ribose -> pmet_HMR_4350_REV | cytosol | - | BABAM2 or RBKS | -
(reversible) (arm) | ATP + D-gluconic acid -> pmet_HMR_4476_REV | cytosol | - | SAT1 or SAT2 | -
(reversible) (arm) | NAD+ + ribitol -> pmet_HMR_4841_REV | cytosol | - | ALDH3B1 or ALDH3A1 or ALDH3B2 or ALDH1A3 | -
(reversible) (arm) | glucose-6-phosphate + NAD+ -> pmet_HMR_8653_REV | endoplasmic reticulum | - | H6PD or PGLS | -
(arm) | ATP + ribose-5-phosphate -> pmet_HMR_4052 | cytosol | - | PRPS2 or PRPS1 or PRPS1L1 | -
(No1) | glucono-1,5-lactone-6-phosphate [cytosol] + H+ [cytosol] + NADPH [cytosol] + 4.86476e-07 prot_P11413 [extracellular] -> glucose-6-phosphate [cytosol] + NADP+ [cytosol] | several | - | G6PD | -
Glucose 6-Phosphate Dehydrogenase (No1) | 3 glucose-6-phosphate [cytosol] + 3 NADP+ [cytosol] + 3.32005e-06 prot_P11413 [extracellular] -> 3 glucono-1,5-lactone-6-phosphate [cytosol] + 3 H+ [cytosol] + 3 NADPH [cytosol] | several | - | G6PD | -
(arm) | glucono-1,5-lactone-6-phosphate + H2O -> pmet_HMR_4625 | cytosol | - | H6PD or PGLS | -
6-Phosphogluconolactonase (No1) | 3 glucono-1,5-lactone-6-phosphate [cytosol] + 3 H2O [cytosol] + 1.81808e-07 prot_O95336 [extracellular] -> 3 6-phospho-D-gluconate [cytosol] + 3 H+ [cytosol] | several | - | PGLS | -
(No1) | 6-phospho-D-gluconate [cytosol] + NADP+ [cytosol] + 3.80518e-06 prot_P52209 [extracellular] -> CO2 [cytosol] + H+ [cytosol] + NADPH [cytosol] + ribulose-5-phosphate [cytosol] | several | - | PGD | -
Ribulose 5-Phosphate 3-Epimerase (No1) | 2 ribulose-5-phosphate [cytosol] + 3.91236e-08 prot_Q96AT9 [extracellular] -> 2 D-xylulose-5-phosphate [cytosol] | several | - | RPE | -
(No1) | D-xylulose-5-phosphate [cytosol] + 3.91236e-08 prot_Q96AT9 [extracellular] -> ribulose-5-phosphate [cytosol] | several | - | RPE | -
(reversible) (No1) | ribulose-5-phosphate [cytosol] + 8.07494e-08 prot_P49247 [extracellular] -> ribose-5-phosphate [cytosol] | several | - | RPIA | -
(arm) | ADP + ribose-5-phosphate -> pmet_HMR_4350 | cytosol | - | BABAM2 or RBKS | -
(No1) | ribose-5-phosphate [cytosol] + 8.07494e-08 prot_P49247 [extracellular] -> ribulose-5-phosphate [cytosol] | several | - | RPIA | -
(reversible) (No1) | ribulose-5-phosphate [cytosol] + 3.91236e-08 prot_Q96AT9 [extracellular] -> D-xylulose-5-phosphate [cytosol] | several | - | RPE | -
(arm) | D-xylulose-5-phosphate + ribose-5-phosphate -> pmet_HMR_4501 | cytosol | - | TKTL1 or TKTL2 or TKT | -
Ribulose 5-Phosphate 3-Epimerase (reversible) (No1) | 2 D-xylulose-5-phosphate [cytosol] + 3.91236e-08 prot_Q96AT9 [extracellular] -> 2 ribulose-5-phosphate [cytosol] | several | - | RPE | -
(reversible) (arm) | ribose-5-phosphate -> pmet_HMR_4354_REV | cytosol | - | PGM1 or PGM2 | -
(arm) | 6-phospho-D-gluconate + ADP -> pmet_HMR_4476 | cytosol | - | SAT1 or SAT2 | -
Phosphogluconate Dehydrogenase (No1) | 3 6-phospho-D-gluconate [cytosol] + 3 NADP+ [cytosol] + 1.14155e-05 prot_P52209 [extracellular] -> 3 CO2 [cytosol] + 3 NADPH [cytosol] + 3 ribulose-5-phosphate [cytosol] | several | - | PGD | -
(reversible) (No1) | glucose-6-phosphate [cytosol] + NADP+ [cytosol] + 1.10668e-06 prot_P11413 [extracellular] -> glucono-1,5-lactone-6-phosphate [cytosol] + H+ [cytosol] + NADPH [cytosol] | several | - | G6PD | -

Genes: PRPS2, PRPS1, PRPS1L1, G6PD, BABAM2, RBKS, RPIA, PGM1, PGM2, DERA, TKTL1, TKTL2, TKT, PGD, SAT1, SAT2, RPE, TALDO1, PFKP, PFKL, PFKM, H6PD, PGLS, ST20, ALDH3B1, ALDH3A1, ALDH3B2, ALDH1A3